KBase model GCF_000258405.1: Riboflavin metabolism
Organism: Ignavibacterium album JCM 16511
9 reactions and 4 genes.
The model file names no subsystems; reactions are grouped by the subsystem or pathway that their identifiers have in BiGG, VMH, KEGG or MetaCyc, so a group may be only a fragment of its pathway.

1. D-ribulose 5-phosphate formate-lyase (L-3,4-dihydroxybutan-2-one 4-phosphate-forming), EC 4.1.99.12
   D-Ribulose5-phosphate -> Formate + H+ + 3-4-dihydroxy-2-butanone4-phosphate  (cytosol)
   Genes: IALB_RS10470

2. 5-amino-6-(D-ribitylamino)uracil butanedionetransferase, EC 2.5.1.78
   4--1-D-Ribitylamino-5-aminouracil + 3-4-dihydroxy-2-butanone4-phosphate <-> 2 H2O + Phosphate + H+ + 6-7-Dimethyl-8--1-D-ribityllumazine  (cytosol)
   Genes: IALB_RS11650

3. 6,7-Dimethyl-8-(1-D-ribityl)lumazine:6,7-dimethyl-8-(1-D-ribityl)lumazine 2,3-butanediyltransferase, EC 2.5.1.9
   H+ + 2 6-7-Dimethyl-8--1-D-ribityllumazine -> Riboflavin + 4--1-D-Ribitylamino-5-aminouracil  (cytosol)

4. ATP:riboflavin 5'-phosphotransferase, EC 2.7.1.26
   ATP + Riboflavin <-> ADP + FMN + H+  (cytosol)
   Genes: IALB_RS03165

5. ATP:FMN adenylyltransferase, EC 2.7.7.2
   ATP + FMN -> PPi + FAD  (cytosol)
   Genes: IALB_RS03165

6. GTP 7,8-8,9-dihydrolase (diphosphate-forming), EC 3.5.4.25
   3 H2O + GTP -> PPi + Formate + 3 H+ + 2,5-Diamino-6-(5'-phosphoribosylamino)-4-pyrimidineone  (cytosol)
   Genes: IALB_RS10470

7. 2,5-Diamino-6-hydroxy-4-(5-phosphoribosylamino)-pyrimidine 2-aminohydrolase, EC 3.5.4.26
   H2O + H+ + 2,5-Diamino-6-(5'-phosphoribosylamino)-4-pyrimidineone -> NH3 + 5-Amino-6--5-phosphoribosylaminouracil  (cytosol)
   Genes: IALB_RS11950

8. 5-amino-6-(5-phosphoribitylamino)uracil:NADP+ 1'-oxidoreductase, EC 1.1.1.193
   NADP + 5-Amino-6--5-phosphoribitylaminouracil <-> NADPH + H+ + 5-Amino-6--5-phosphoribosylaminouracil  (cytosol)
   Genes: IALB_RS11950

9. pyrimidine phosphatase, EC 3.1.3.-, 3.1.3.104
   H2O + 5-Amino-6--5-phosphoribitylaminouracil -> Phosphate + 4--1-D-Ribitylamino-5-aminouracil  (cytosol)

Genes: IALB_RS10470, IALB_RS03165, IALB_RS11650, IALB_RS11950